Lipopolysaccharide Biosynthesis / Recycling in an organism or community that the file does not name
Subsystem of iECED1_1282 (pascalaldo/bigg_models_data), a genome-scale metabolic model of an organism or community that the file does not name. It holds 59 reactions and 46 genes.
The model file names no subsystems; reactions are grouped by the subsystem or pathway that their identifiers have in BiGG, VMH, KEGG or MetaCyc, so a group may be only a fragment of its pathway.

1. core oligosaccharide lipid A transport via ABC system (periplasm) (COLIPAabcpp)
   ATP [cytosol] + core oligosaccharide lipid A [cytosol] + H2O [cytosol] -> ADP [cytosol] + core oligosaccharide lipid A [periplasm] + H+ [cytosol] + Phosphate [cytosol]
   Genes: ECED1_0941

2. Lipid A core kinase (periplasm) (COLIPAKpp)
   core oligosaccharide lipid A + Undecaprenyl diphosphate -> core oligosaccharide lipid A diphosphate + Undecaprenyl phosphate  (periplasm)
   Genes: ECED1_2624

3. core oligosaccharide lipid A diphosphate transport via ABC system (periplasm to extracellular) (COLIPAPabctex)
   ATP [cytosol] + core oligosaccharide lipid A diphosphate [periplasm] + H2O [cytosol] -> ADP [cytosol] + core oligosaccharide lipid A diphosphate [extracellular space] + H+ [cytosol] + Phosphate [cytosol]
   Genes: ECED1_3858 and ECED1_3859 and ECED1_3857 and ECED1_5114 and ECED1_5115

4. undecaprenyl phosphate transport (cytoplasm to periplasm) (UDCPPtppi)
   Undecaprenyl phosphate [periplasm] -> Undecaprenyl phosphate [cytosol]

5. undecaprenyl phosphate-L-Ara4FN transferase (UPLA4FNT)
   Undecaprenyl phosphate + uridine 5''-diphospho-{beta}-4-deoxy-4-formamido-L-arabinose -> undecaprenyl phosphate-4-amino-4-formyl-L-arabinose + UDP  (cytosol)
   Genes: ECED1_2720

6. undecaprenyl phosphate-L-Ara4FN formylase (UPLA4FNF)
   H2O + undecaprenyl phosphate-4-amino-4-formyl-L-arabinose -> Formate + undecaprenyl phosphate-4-amino-4-deoxy-L-arabinose  (cytosol)
   Genes: ECED1_2722

7. transport (cytoplasm to periplasm) (ULA4Ntppi)
   undecaprenyl phosphate-4-amino-4-deoxy-L-arabinose [cytosol] -> undecaprenyl phosphate-4-amino-4-deoxy-L-arabinose [periplasm]
   Genes: ECED1_2725 and ECED1_2726

8. 4-amino-4-deoxy-L-arabinotransferase (LPS lipid A modification, periplasmic face of membrane)) (LA4NTpp)
   core oligosaccharide lipid A + undecaprenyl phosphate-4-amino-4-deoxy-L-arabinose -> 4-Amino-4-deoxy-L-arabinose modified core oligosaccharide lipid A + Undecaprenyl phosphate  (periplasm)
   Genes: ECED1_2724

9. arabinose modified core oligosaccharide lipid A transport via ABC system (periplasm to extracellular) (ACOLIPAabctex)
   4-Amino-4-deoxy-L-arabinose modified core oligosaccharide lipid A [periplasm] + ATP [cytosol] + H2O [cytosol] -> 4-Amino-4-deoxy-L-arabinose modified core oligosaccharide lipid A [extracellular space] + ADP [cytosol] + H+ [cytosol] + Phosphate [cytosol]
   Genes: ECED1_3858 and ECED1_3859 and ECED1_3857 and ECED1_5114 and ECED1_5115

10. core oligosaccharide lipid A transport via ABC system (periplasm to extracellular) (COLIPAabctex)
   ATP [cytosol] + core oligosaccharide lipid A [periplasm] + H2O [cytosol] -> ADP [cytosol] + core oligosaccharide lipid A [extracellular space] + H+ [cytosol] + Phosphate [cytosol]
   Genes: ECED1_3858 and ECED1_3859 and ECED1_3857 and ECED1_5114 and ECED1_5115

11. core oligosaccharide lipid A:hexadecanoate transferase (n-C16:0) (extracellular membrane) (LIPAHT2ex)
   core oligosaccharide lipid A + H+ + Hexadecanoate (n-C16:0) -> H2O + hepta-acylated core oligosaccharide lipid A (E. coli)  (extracellular space)
   Genes: ECED1_0619

12. enterobacterial common antigen (x4) core oligosaccharide lipid A transport via ABC system (periplasm to extracellular) (ECA4COLIPAabctex)
   ATP [cytosol] + (enterobacterial common antigen)x4 core oligosaccharide lipid A [periplasm] + H2O [cytosol] -> ADP [cytosol] + (enterobacterial common antigen)x4 core oligosaccharide lipid A [extracellular space] + H+ [cytosol] + Phosphate [cytosol]
   Genes: ECED1_3858 and ECED1_3859 and ECED1_3857 and ECED1_5114 and ECED1_5115

13. enterobacterial common antigen transferase (flippase, cytoplasm to periplasm) (ECAtpp)
   Undecaprenyl-diphospho N-acetylglucosamine-N-acetylmannosaminuronate-N-acetamido-4,6-dideoxy-D-galactose [cytosol] -> Undecaprenyl-diphospho N-acetylglucosamine-N-acetylmannosaminuronate-N-acetamido-4,6-dideoxy-D-galactose [periplasm]
   Genes: ECED1_4477

14. enterobacterial common antigen polymerase (periplasm) (ECAP1pp)
   2 Undecaprenyl-diphospho N-acetylglucosamine-N-acetylmannosaminuronate-N-acetamido-4,6-dideoxy-D-galactose -> (enterobacterial common antigen)x2 undecaprenyl-diphosphate + H+ + Undecaprenyl diphosphate  (periplasm)
   Genes: ECED1_4479 and ECED1_4470

15. enterobacterial common antigen polymerase (periplasm) (ECAP2pp)
   (enterobacterial common antigen)x2 undecaprenyl-diphosphate + Undecaprenyl-diphospho N-acetylglucosamine-N-acetylmannosaminuronate-N-acetamido-4,6-dideoxy-D-galactose -> (enterobacterial common antigen)x3 undecaprenyl-diphosphate + H+ + Undecaprenyl diphosphate  (periplasm)
   Genes: ECED1_4479 and ECED1_4470

16. enterobacterial common antigen polymerase (periplasm) (ECAP3pp)
   (enterobacterial common antigen)x3 undecaprenyl-diphosphate + Undecaprenyl-diphospho N-acetylglucosamine-N-acetylmannosaminuronate-N-acetamido-4,6-dideoxy-D-galactose -> (enterobacterial common antigen)x4 undecaprenyl-diphosphate + H+ + Undecaprenyl diphosphate  (periplasm)
   Genes: ECED1_4479 and ECED1_4470

17. glucosyltransferase I (LPS core synthesis) (GLCTR1)
   inner core oligosaccharide lipid A (E coli) + UDPglucose -> glucosyl-inner core oligosaccharide lipid A + H+ + UDP  (cytosol)
   Genes: ECED1_4314

18. KDO(2)-lipid IV A transport via ABC system (periplasm to extracellular) (K2L4Aabctex)
   ATP [cytosol] + H2O [cytosol] + KDO(2)-lipid IV(A) [periplasm] -> ADP [cytosol] + H+ [cytosol] + KDO(2)-lipid IV(A) [extracellular space] + Phosphate [cytosol]
   Genes: ECED1_3858 and ECED1_3859 and ECED1_3857 and ECED1_5114 and ECED1_5115

19. 3-deoxy -D-manno-octulosonic -acid 8-phosphate synthase (KDOPS), EC 2.5.1.55
   D-Arabinose 5-phosphate + H2O + Phosphoenolpyruvate -> 3-Deoxy-D-manno-octulosonate 8-phosphate + Phosphate  (cytosol)
   Genes: ECED1_1363

20. 3-deoxy-manno-octulosonate-8-phosphatase (KDOPP), EC 3.1.3.45
   H2O + 3-Deoxy-D-manno-octulosonate 8-phosphate -> 3-Deoxy-D-manno-2-octulosonate + Phosphate  (cytosol)
   Genes: ECED1_3856

21. 3-deoxy-manno-octulosonate cytidylyltransferase (KDOCT2), EC 2.7.7.38
   CTP + 3-Deoxy-D-manno-2-octulosonate -> CMP-3-deoxy-D-manno-octulosonate + Diphosphate  (cytosol)
   Genes: ECED1_0948

22. 3-deoxy-D-manno-octulosonic acid transferase (MOAT), EC 2.4.99.12
   CMP-3-deoxy-D-manno-octulosonate + 2,3,2'3'-Tetrakis(beta-hydroxymyristoyl)-D-glucosaminyl-1,6-beta-D-glucosamine 1,4'-bisphosphate -> CMP + H+ + KDO-lipid IV(A)  (cytosol)
   Genes: ECED1_4316

23. 3-deoxy-D-manno-octulosonic acid transferase (MOAT2), EC 2.4.99.13
   CMP-3-deoxy-D-manno-octulosonate + KDO-lipid IV(A) -> CMP + H+ + KDO(2)-lipid IV(A)  (cytosol)
   Genes: ECED1_4316

24. Endotoxin Synthesis (lauroyl transferase) (EDTXS1), EC 2.3.1.241
   Dodecanoyl-ACP (n-C12:0ACP) + KDO(2)-lipid IV(A) -> acyl carrier protein + KDO(2)-lipid IV(A) with laurate  (cytosol)
   Genes: ECED1_1199

25. UDP-N-acetylglucosamine acyltransferase (UAGAAT), EC 2.3.1.129
   (R)-3-Hydroxytetradecanoyl-[acyl-carrier protein] + UDP-N-acetyl-D-glucosamine <-> acyl carrier protein + UDP-3-O-(3-hydroxytetradecanoyl)-N-acetylglucosamine  (cytosol)
   Genes: ECED1_1237 and ECED1_0187

26. UDP-3-O-acetylglucosamine deacetylase (UHGADA), EC 3.5.1.108
   H2O + UDP-3-O-(3-hydroxytetradecanoyl)-N-acetylglucosamine -> Acetate + UDP-3-O-(3-hydroxytetradecanoyl)-D-glucosamine  (cytosol)
   Genes: ECED1_0097

27. UDP-3-O-(3-hydroxymyristoyl)glucosamine acyltransferase (U23GAAT), EC 2.3.1.191
   (R)-3-Hydroxytetradecanoyl-[acyl-carrier protein] + UDP-3-O-(3-hydroxytetradecanoyl)-D-glucosamine -> acyl carrier protein + H+ + UDP-2,3-bis(3-hydroxytetradecanoyl)glucosamine  (cytosol)
   Genes: ECED1_0185

28. Lipid A disaccaride synthase (LPADSS), EC 2.4.1.182
   2,3-Bis(3-hydroxytetradecanoyl)-beta-D-glucosaminyl 1-phosphate + UDP-2,3-bis(3-hydroxytetradecanoyl)glucosamine -> H+ + Lipid A Disaccharide + UDP  (cytosol)
   Genes: ECED1_0188

29. Tetraacyldisaccharide 4'kinase (TDSK), EC 2.7.1.130
   ATP + Lipid A Disaccharide -> ADP + H+ + 2,3,2'3'-Tetrakis(beta-hydroxymyristoyl)-D-glucosaminyl-1,6-beta-D-glucosamine 1,4'-bisphosphate  (cytosol)
   Genes: ECED1_0942

30. UDP-sugar hydrolase (USHD), EC 3.6.1.54
   H2O + UDP-2,3-bis(3-hydroxytetradecanoyl)glucosamine -> 2 H+ + 2,3-Bis(3-hydroxytetradecanoyl)-beta-D-glucosaminyl 1-phosphate + UMP  (cytosol)
   Genes: ECED1_0544

31. Endotoxin Synthesis (myristoyl transferase) (EDTXS2), EC 2.3.1.243
   KDO(2)-lipid IV(A) with laurate + Myristoyl-ACP (n-C14:0ACP) -> acyl carrier protein + KDO(2)-lipid (A)  (cytosol)
   Genes: ECED1_2060

32. heptosyltransferase I (LPS core synthesis) (HEPT1), EC 2.4
   ADP-L-glycero-D-manno-heptose + KDO(2)-lipid (A) -> ADP + H+ + heptosyl-kdo2-lipidA  (cytosol)
   Genes: ECED1_4307

33. heptosyltransferase II (LPS core synthesis) (HEPT2), EC 2
   ADP-L-glycero-D-manno-heptose + heptosyl-kdo2-lipidA -> ADP + H+ + heptosyl-heptosyl-kdo2-lipidA  (cytosol)
   Genes: ECED1_4306

34. LPS heptose kinase I (LPS core synthesis) (HEPK1)
   ATP + heptosyl-heptosyl-kdo2-lipidA -> ADP + H+ + phospho-heptosyl-heptosyl-kdo2-lipidA  (cytosol)
   Genes: ECED1_4313

35. heptosyltransferase III (LPS core synthesis) (HEPT3)
   ADP-L-glycero-D-manno-heptose + phospho-heptosyl-heptosyl-kdo2-lipidA -> ADP + H+ + heptosyl-phospho-heptosyl-heptosyl-kdo2-lipidA  (cytosol)
   Genes: ECED1_4315

36. lipid A transport via ABC system (periplasm) (LIPAabcpp)
   ATP [cytosol] + H2O [cytosol] + KDO(2)-lipid (A) [cytosol] -> ADP [cytosol] + H+ [cytosol] + KDO(2)-lipid (A) [periplasm] + Phosphate [cytosol]
   Genes: ECED1_0941

37. lipid A transport via ABC system (periplasm to extracellular) (LIPAabctex)
   ATP [cytosol] + H2O [cytosol] + KDO(2)-lipid (A) [periplasm] -> ADP [cytosol] + H+ [cytosol] + KDO(2)-lipid (A) [extracellular space] + Phosphate [cytosol]
   Genes: ECED1_3858 and ECED1_3859 and ECED1_3857 and ECED1_5114 and ECED1_5115

38. Lipid A:hexadecanoate transferase (n-C16:0) (extracellular membrane) (LIPAHTex)
   H+ + Hexadecanoate (n-C16:0) + KDO(2)-lipid (A) -> H2O + hepta-acylated KDO(2)-lipid (A)  (extracellular space)
   Genes: ECED1_0619

39. phosphoethanolamine transferase (c-C16:1) (PETNT161pp)
   KDO(2)-lipid (A) + phosphatidylethanolamine (dihexadec-9enoyl, n-C16:1) -> 1,2-Diacyl-sn-glycerol (dihexadec-9-enoyl, n-C16:1) + phosphoethanolamine KDO(2)-lipid (A)  (periplasm)
   Genes: ECED1_4224

40. phosphoethanolamine lipid A transport via ABC system (periplasm to extracellular) (ENLIPAabctex)
   ATP [cytosol] + phosphoethanolamine KDO(2)-lipid (A) [periplasm] + H2O [cytosol] -> ADP [cytosol] + phosphoethanolamine KDO(2)-lipid (A) [extracellular space] + H+ [cytosol] + Phosphate [cytosol]
   Genes: ECED1_3858 and ECED1_3859 and ECED1_3857 and ECED1_5114 and ECED1_5115

41. phosphoethanolamine transferase (c-C16:1) (PETNT181pp)
   KDO(2)-lipid (A) + phosphatidylethanolamine (dioctadec-11-enoyl, n-C18:1) -> 1,2-Diacyl-sn-glycerol (dioctadec-11-enoyl, n-C18:1) + phosphoethanolamine KDO(2)-lipid (A)  (periplasm)
   Genes: ECED1_4224

42. Endotoxin Synthesis (palmitoleoyl ACP) (EDTXS3)
   cis-hexadec-9-enoyl-[acyl-carrier protein] (n-C16:1) + KDO(2)-lipid IV(A) -> acyl carrier protein + KDO(2)-lipid IV(A) with palmitoleoyl  (cytosol)
   Genes: ECED1_2825

43. Endotoxin Synthesis (myristoyl transferase) (EDTXS4)
   KDO(2)-lipid IV(A) with palmitoleoyl + Myristoyl-ACP (n-C14:0ACP) -> acyl carrier protein + cold adapted KDO(2)-lipid (A)  (cytosol)
   Genes: ECED1_2060

44. lipid (cold) A transport via ABC system (periplasm) (LIPACabcpp)
   ATP [cytosol] + H2O [cytosol] + cold adapted KDO(2)-lipid (A) [cytosol] -> ADP [cytosol] + H+ [cytosol] + cold adapted KDO(2)-lipid (A) [periplasm] + Phosphate [cytosol]
   Genes: ECED1_0941

45. cold lipid A transport via ABC system (periplasm to extracellular) (CLIPAabctex)
   ATP [cytosol] + H2O [cytosol] + cold adapted KDO(2)-lipid (A) [periplasm] -> ADP [cytosol] + H+ [cytosol] + cold adapted KDO(2)-lipid (A) [extracellular space] + Phosphate [cytosol]
   Genes: ECED1_3858 and ECED1_3859 and ECED1_3857 and ECED1_5114 and ECED1_5115

46. O16 antigen (x4) core oligosaccharide lipid A transport via ABC system (periplasm to extracellular) (O16A4COLIPAabctex)
   ATP [cytosol] + H2O [cytosol] + (O16 antigen)x4 core oligosaccharide lipid A [periplasm] -> ADP [cytosol] + H+ [cytosol] + (O16 antigen)x4 core oligosaccharide lipid A [extracellular space] + Phosphate [cytosol]
   Genes: ECED1_3858 and ECED1_3859 and ECED1_3857 and ECED1_5114 and ECED1_5115

47. rhamanosyl-N-acetylglucosamyl-undecaprenyl diphosphate O-acetyltransferase (LPS O16 antigen biosynthesis) (O16AT)
   Acetyl-CoA + rhamanosyl-N-acetylglucosamyl-undecaprenyl diphosphate -> O-acetyl-rhamanosyl-N-acetylglucosamyl-undecaprenyl diphosphate + CoA  (cytosol)
   Genes: wbbJ

48. glucosyltransferase II (LPS O16 antigen biosynthesis) (O16GLCT2)
   galactofuranosyl-glucosyl-O-acetyl-rhamanosyl-N-acetylglucosamyl-undecaprenyl diphosphate + UDPglucose -> H+ + O16 antigen undecaprenyl diphosphate + UDP  (cytosol)

49. sedoheptulose 7-phosphate isomerase (S7PI), EC 5.3.1.28
   Sedoheptulose 7-phosphate -> D-Glycero-D-manno-heptose 7-phosphate  (cytosol)
   Genes: ECED1_0256

50. D-glycero-D-manno-heptose 7-phosphate kinase (GMHEPK)
   ATP + D-Glycero-D-manno-heptose 7-phosphate -> ADP + D-Glycero-D-manno-heptose 1,7-bisphosphate + H+  (cytosol)
   Genes: ECED1_3720

51. D-glycero-D-manno-heptose 1,7-bisphosphate phosphatase (GMHEPPA)
   D-Glycero-D-manno-heptose 1,7-bisphosphate + H2O -> D-Glycero-D-manno-heptose 1-phosphate + Phosphate  (cytosol)
   Genes: ECED1_0207

52. D-glycero-D-manno-hepose 1-phosphate adenyltransferase (GMHEPAT), EC 2.7.7.70
   ATP + D-Glycero-D-manno-heptose 1-phosphate + H+ -> ADP-D-glycero-D-manno-heptose + Diphosphate  (cytosol)
   Genes: ECED1_3720

53. ADP-D-glycero-D-manno-heptose epimerase (AGMHE), EC 5.1.3.20
   ADP-D-glycero-D-manno-heptose -> ADP-L-glycero-D-manno-heptose  (cytosol)
   Genes: ECED1_4305

54. UDP-glucuronate C-4'' decarboxylase (UDPGDC), EC 1.1.1.305
   NAD+ + UDP-D-glucuronate -> CO2 + NADH + UDP-4-keto-pyranose  (cytosol)
   Genes: ECED1_2721

55. UDP-4''-ketopentose:UDP-4-amino-4-deoxy-L-arabinose aminotransferase (UDPKAAT), EC 2.6.1.87
   L-Glutamate + UDP-4-keto-pyranose <-> 2-Oxoglutarate + uridine 5''-diphospho-{beta}-4-deoxy-4-amino-L-arabinose  (cytosol)
   Genes: ECED1_2719

56. UDP-L-Ara4N formyltransferase (ULA4NFT), EC 2.1.2.13
   10-Formyltetrahydrofolate + uridine 5''-diphospho-{beta}-4-deoxy-4-amino-L-arabinose -> H+ + 5,6,7,8-Tetrahydrofolate + uridine 5''-diphospho-{beta}-4-deoxy-4-formamido-L-arabinose  (cytosol)
   Genes: ECED1_2721

57. glucosyltransferase III (LPS core synthesis) (GLCTR3)
   glucosyl-galactosyl-glucosyl-inner core oligosaccharide lipid A + UDPglucose -> glucosyl-glucosyl-galactosyl-glucosyl-inner core oligosaccharide lipid A + H+ + UDP  (cytosol)
   Genes: ECED1_4310

58. phosphoethanolamine lipid IVa transport via vector periplasm to extracellular (ENLIPIDAt1ex)
   periplasmic lipid A binding protein + 1' Phosphoethanolamin lipidIVa -> 1' Phosphoethanolamin lipidIVa  (periplasm)
   Genes: (ECED1_3859 and ECED1_5114 and ECED1_5115) or (ECED1_3859 and ECED1_5114 and ECED1_5115 and ECED1_3857)

59. phosphoethanolamine lipid IVa transport via vector periplasm to extracellular (ENLIPIDAt2ex)
   1' Phosphoethanolamin lipidIVa [periplasm] -> periplasmic lipid A binding protein [periplasm] + 1' Phosphoethanolamin lipidIVa [extracellular space]
   Genes: ECED1_0055 and ECED1_0638

Genes: ECED1_3858, ECED1_3859, ECED1_3857, ECED1_5114, ECED1_5115, ECED1_4305, ECED1_2624, ECED1_0941, ECED1_4479, ECED1_4470, ECED1_4477, ECED1_1199, ECED1_2060, ECED1_2825, ECED1_4314, ECED1_3720, ECED1_0207, ECED1_4313, ECED1_4307, ECED1_4306, ECED1_4315, ECED1_0948, ECED1_3856, ECED1_1363, ECED1_2724, ECED1_0619, ECED1_0188, ECED1_4316, wbbJ, ECED1_4224, ECED1_0256, ECED1_0942, ECED1_0185, ECED1_1237, ECED1_0187, ECED1_2721, ECED1_2719, ECED1_0097, ECED1_2725, ECED1_2726, ECED1_2722, ECED1_2720, ECED1_0544, ECED1_0055, ECED1_0638, ECED1_4310